Cardiolipin Biosynthesis CL(16:1(9Z)/16:1(11Z)/16:1(9Z)/24:1(11Z)) (SMP0011954, PW012812)

Organism: Saccharomyces cerevisiae
Category: Metabolic

Description:
The biosynthesis of cardiolipin (CL) begins in the endoplasmic reticulum. Glycerone phosphate interacts with an NADPH resulting in the release of NADP and glycerol 3-phosphate. Glycerol 3-phosphate reacts with glycerol-3-phosphate O-acyltransferase resulting in the release of 1-acyl-sn-glycerol 3-phosphate (lysophosphatidic acid or LysoPA). The resulting compound reacts with an acyl-CoA via lysophosphatidate acyltransferase, resulting in the release of a phosphatidic acid (PA or 1,2-diacyl-sn-glycerol 3-phosphate). Phosphatidic acid is transported to the mitochondrial outer membrane. Once in, it gets transported into the mitochondrial inner membrane. The phosphatidic acid reacts with cytidine triphosphate through a phosphatidate cytidyltransferase resulting in the release of a CDP-diacylglycerol (CDP-DG). The resulting compound reacts with a glycerol 3-phosphate through a CDP-diacylglycerol-glycerol-3-phosphate 3-phosphatidyltransferase resulting in the release of cytidine monophosphate and phosphatidylglycerophosphate (PGP). PGP reacts with phosphatidylglycerophosphatase GEP4 resulting in the release of phosphatidylglycerol (PG). PG reacts with a CDP-DG through a cardiolipin synthase resulting in the release of CL and cytidine monophosphate. Cardiolipin remodelling begins with the removal of an acyl chain to form 1-monolysocardiolipin (1-MLCL) via the lipase Cld1p. This is followed by the enzyme Taz1p transferring an acyl chain from a phospholipid (e.g. phosphatidylcholine) to reform cardiolipin.

Proteins:
Glycerol-3-phosphate O-acyltransferase 2 (GPT2, P36148); Glycerol-3-phosphate O-acyltransferase 1 (SCT1, P32784); acyl-CoA:lyso-phospholipid acyltransferase (ALE1, Q08548); Probable 1-acyl-sn-glycerol-3-phosphate acyltransferase (SLC1, P33333); Lipase 4 (TGL4, P36165); Lysophosphatidic acid:oleoyl-CoA acyltransferase 1 (LOA1, Q06508); Lipase 5 (TGL5, Q12043); CDP-diacylglycerol--glycerol-3-phosphate 3-phosphatidyltransferase (PGS1, P25578); Phosphatidate cytidylyltransferase, mitochondrial (TAM41, P53230); Phosphatidylglycerophosphatase GEP4, mitochondrial (GEP4, P38812); Protein UPS1, mitochondrial (UPS1, Q05776); Mitochondrial distribution and morphology protein 34 (MDM34, P53083); Phosphatidate cytidylyltransferase (CDS1, P38221); Mitochondrial distribution and morphology protein 35 (MDM35, O60200); Maintenance of mitochondrial morphology protein 1 (MMM1, P41800); Mitochondrial distribution and morphology protein 10 (MDM10, P18409); Mitochondrial distribution and morphology protein 12 (MDM12, Q92328); Cardiolipin synthase (CMP-forming) (CRD1, Q07560); lipase Cldp1 (CENPK1137D_3078, N1P9W4); transacylase Taz1p (CENPK1137D_1833, N1NWI7)

Metabolites:
(2E)-Hexadecenoyl-CoA; 1-MLCL(0:0/16:0/16:0/16:0); 1-palmitoylglycerol 3-phosphate; 2-MLCL(16:0/16:0/16:0/0:0); CDP-DG(16:1(9Z)/16:1(11Z)); CDP-DG(16:1(9Z)/24:1(11Z)); CL(16:1(9Z)/16:1(11Z)/16:1(9Z)/24:1(11Z)); Coenzyme A; Cytidine monophosphate; Cytidine triphosphate; Glycerol 3-phosphate; Glycerone phosphate; Hydrogen Ion; NADP; NADPH; PA(16:1(9Z)/16:1(11Z)); PG(16:1(9Z)/16:1(11Z)); PGP(16:1(9Z)/16:1(11Z)); Palmityl-CoA; Phosphate; Pyrophosphate; Water

Reactions:
1. Hydrogen Ion + Glycerone phosphate + NADPH => NADP + Glycerol 3-phosphate
2. (2E)-Hexadecenoyl-CoA + Glycerol 3-phosphate => Coenzyme A + 1-palmitoylglycerol 3-phosphate; catalyst: Glycerol-3-phosphate O-acyltransferase (GPT2, SCT1)
3. Palmityl-CoA + 1-palmitoylglycerol 3-phosphate => Coenzyme A + PA(16:1(9Z)/16:1(11Z)); catalyst: oleoyl-CoA: lysophosphatidate acyltransferase (LOA1, ALE1, TGL4, SLC1, TGL5)
4. Transport: PA(16:1(9Z)/16:1(11Z)) [Endoplasmic Reticulum] => PA(16:1(9Z)/16:1(11Z)) [Mitochondrial Outer Membrane]; transporter: ERMES COMPLEX (MMM1, MDM12, MDM10, MDM34)
5. Transport: PA(16:1(9Z)/16:1(11Z)) [Mitochondrial Outer Membrane] => PA(16:1(9Z)/16:1(11Z)) [Inner Membrane]; transporter: Ups1/Mdm35p heterodimer (UPS1, MDM35)
6. Cytidine triphosphate + Hydrogen Ion + PA(16:1(9Z)/16:1(11Z)) => CDP-DG(16:1(9Z)/16:1(11Z)) + Pyrophosphate; catalyst: Phosphatidate cytidylyltransferase (CDS1, TAM41); EC 2.7.7.41
7. CDP-DG(16:1(9Z)/16:1(11Z)) + Glycerol 3-phosphate => Cytidine monophosphate + Hydrogen Ion + PGP(16:1(9Z)/16:1(11Z)); catalyst: CDP-diacylglycerol--glycerol-3-phosphate 3-phosphatidyltransferase (PGS1); EC 2.7.8.5
8. Water + PGP(16:1(9Z)/16:1(11Z)) => Phosphate + PG(16:1(9Z)/16:1(11Z)); catalyst: Phosphatidylglycerophosphatase GEP4, mitochondrial (GEP4); EC 3.1.3.27
9. CDP-DG(16:1(9Z)/24:1(11Z)) + PG(16:1(9Z)/16:1(11Z)) => Cytidine monophosphate + Hydrogen Ion + CL(16:1(9Z)/16:1(11Z)/16:1(9Z)/24:1(11Z)); catalyst: Cardiolipin synthase (CMP-forming) (CRD1); EC 2.7.8.41
10. CL(16:1(9Z)/16:1(11Z)/16:1(9Z)/24:1(11Z)) => CL(16:1(9Z)/16:1(11Z)/16:1(9Z)/24:1(11Z)) (the change is not specified)
11. CL(16:1(9Z)/16:1(11Z)/16:1(9Z)/24:1(11Z)) => 1-MLCL(0:0/16:0/16:0/16:0); catalyst: lipase Cldp1 (CENPK1137D_3078)
12. 1-MLCL(0:0/16:0/16:0/16:0) => 2-MLCL(16:0/16:0/16:0/0:0)
13. 2-MLCL(16:0/16:0/16:0/0:0) => 2-MLCL(16:0/16:0/16:0/0:0) (the change is not specified)
14. 2-MLCL(16:0/16:0/16:0/0:0) => CL(16:1(9Z)/16:1(11Z)/16:1(9Z)/24:1(11Z)); catalyst: transacylase Taz1p (CENPK1137D_1833)

References:
PMID 24184646